Butirosin and neomycin biosynthesis in Salmonella enterica subsp. arizonae serovar 62:z4,z23:- str. RSK2980
Subsystem of Path2Models BMID000000141069, a genome-scale metabolic model of Salmonella enterica subsp. arizonae serovar 62:z4,z23:- str. RSK2980. It holds 3 reactions and 3 genes.
The model assigns no subsystems; reactions are grouped by the KEGG pathway of their KEGG reaction, so a group may be only a fragment of its pathway. Arrows are two-way because the pipeline did not curate directions.

1. ATP:D-glucose 6-phosphotransferase (MNXR2720_i), EC 2.7.1.1, 2.7.1.2
   H(+) + beta-D-glucose 6-phosphate(2-) + ADP <-> ATP + D-glucopyranose  (intracellular)
   Genes: SARI_00481

2. FMNH2:NAD+ oxidoreductase (MNXR55427_i), EC 1.5.1.-, 1.5.1.29, 1.5.1.39, 1.5.1.41, 1.5.1.42
   2 H(+) + NADH(2-) + flavin mononucleotide <-> FMNH2 + NAD(+)  (intracellular)
   Genes: SARI_03678

3. FMNH2:NADP+ oxidoreductase (MNXR55424_i), EC 1.5.1.-, 1.5.1.29, 1.5.1.38, 1.5.1.39
   2 H(+) + flavin mononucleotide + NADPH <-> FMNH2 + NADP(+)  (intracellular)
   Genes: SARI_03678 or MetaCyc_GH9O_4926_MONOMER

Genes: SARI_00481, SARI_03678, MetaCyc_GH9O_4926_MONOMER